Valine, leucine and isoleucine degradation in Lactiplantibacillus plantarum ZJ316
Subsystem of 1284663.3 (emmamglass/PATHGENN), a genome-scale metabolic model of Lactiplantibacillus plantarum ZJ316. It holds 13 reactions and 7 genes.
The model file names no subsystems; reactions are grouped by the subsystem or pathway that their identifiers have in BiGG, VMH, KEGG or MetaCyc, so a group may be only a fragment of its pathway.
Gene identifiers with a prefix, such as bxe:Bxe_A0172, appear to be sequence matches in KEGG and can belong to other species.

1. (S)-Methylmalonate semialdehyde:NAD+ oxidoreductase, EC 1.2.1.3
   3-Oxo-2-methylpropanoate + H2O + NAD <=> Methylmalonate + NADH + 2 H+  (cytosol)
   Genes: bxe:Bxe_A0172

2. Valine Transaminase, EC 2.6.1.42, 2.6.1.6
   2-Oxoglutarate + L-Valine <=> L-Glutamate + 3-Methyl-2-oxobutanoate  (cytosol)
   Genes: lpj:JDM1_1995

3. Isoleucine Transaminase, EC 2.6.1.42
   L-Isoleucine + 2-Oxoglutarate <=> 3MOP + L-Glutamate  (cytosol)
   Genes: lpj:JDM1_1995

4. BRANCHED-CHAINAMINOTRANSFERLEU-RXN, EC 2.6.1.42, 2.6.1.6, 2.6.1.67
   L-Leucine + 2-Oxoglutarate <=> 4MOP + L-Glutamate  (cytosol)
   Genes: lpj:JDM1_1995

5. 3-methyl-2-oxobutanoate dehydrogenase, 4-Methyl-2-oxopentanoate transforming, EC 1.2.4.4
   TPP + H+ + 4MOP <=> 3-Methyl-1-hydroxybutyl-TPP + CO2  (cytosol)
   Genes: rhr:CKA34_16450 or sta:STHERM_c19760

6. 3-methyl-2-oxobutanoate dehydrogenase, 3-Methyl-2-oxopentanoate transforming, EC 1.2.4.4
   TPP + H+ + 3MOP <=> 2-Methyl-1-hydroxybutyl-TPP + CO2  (cytosol)
   Genes: rhr:CKA34_16450 or sta:STHERM_c19760

7. 3-methyl-2-oxobutanoate dehydrogenase, EC 1.2.4.4
   TPP + H+ + 3-Methyl-2-oxobutanoate <=> CO2 + 2-Methyl-1-hydroxypropyl-TPP  (cytosol)
   Genes: rhr:CKA34_16450 or sta:STHERM_c19760

8. 3-methyl-2-oxobutanoate dehydrogenase, 2-Methyl-1-hydroxypropyl-ThPP transforming, EC 1.2.4.4
   2-Methyl-1-hydroxypropyl-TPP + Lipoamide <=> TPP + S-(2-Methylpropionyl)-dihydrolipoamide  (cytosol)
   Genes: rhr:CKA34_16450 or sta:STHERM_c19760

9. (S)-3-Hydroxyisobutyryl-CoA hydro-lyase, EC 4.2.1.17
   Methacrylyl-CoA + H2O <=> (S)-3-Hydroxyisobutyryl-CoA  (cytosol)
   Genes: dex:HWD60_13890

10. Enoyl-Coa Hydratase, 3-Hydroxyisovaleryl-Coa Forming, EC 4.2.1.17
   Dimethylacryloyl-CoA + H2O <=> 3-Hydroxyisovaleryl-CoA  (cytosol)
   Genes: dex:HWD60_13890

11. Unsaturated Acyl-Coa Hydratase, EC 4.2.1.17
   2-methyl-3-hydroxy-butyryl-CoA <=> Tiglyl-CoA + H2O  (cytosol)
   Genes: dex:HWD60_13890

12. 3-Hydroxy-2-methylpropanoate:NAD+ oxidoreductase, EC 1.1.1.31, 1.1.1.35
   (2R)-3-hydroxy-2-methylpropanoate + NAD <=> (2S)-2-methyl-3-oxopropanoate + NADH + H+  (cytosol)
   Genes: lpt:zj316_2472

13. (R)-Methylmalonyl-Coa Coa-Carbonylmutase, EC 5.4.99.2
   L-methylmalonyl-CoA <=> Succinyl-CoA  (cytosol)
   Genes: lis:LIL_20263